Cardiolipin Biosynthesis CL(10:0/15:0/i-18:0/i-20:0) (SMP0599943)

Organism: Rattus norvegicus
Category: Metabolite Pathway / Metabolic
Propagated by homology from SMP0178083

Description
Cardiolipin (CL) is an important component of the inner mitochondrial membrane where it constitutes about 20% of the total lipid composition. It is essential for the optimal function of numerous enzymes that are involved in mitochondrial energy metabolism (Wikipedia). Cardiolipin biosynthesis occurs mainly in the mitochondria, but there also exists an alternative synthesis route for CDP-diacylglycerol that takes place in the endoplasmic reticulum. This second route may supplement this pathway. All membrane-localized enzymes are coloured dark green in the image. First, dihydroxyacetone phosphate (or glycerone phosphate) from glycolysis is used by the cytosolic enzyme glycerol-3-phosphate dehydrogenase [NAD(+)] to synthesize sn-glycerol 3-phosphate. Second, the mitochondrial outer membrane enzyme glycerol-3-phosphate acyltransferase esterifies an acyl-group to the sn-1 position of sn-glycerol 3-phosphate to form 1-acyl-sn-glycerol 3-phosphate (lysophosphatidic acid or LPA). Third, the enzyme 1-acyl-sn-glycerol-3-phosphate acyltransferase converts LPA into phosphatidic acid (PA or 1,2-diacyl-sn-glycerol 3-phosphate) by esterifying an acyl-group to the sn-2 position of the glycerol backbone. PA is then transferred to the inner mitochondrial membrane to continue cardiolipin synthesis. Fourth, magnesium-dependent phosphatidate cytidylyltransferase catalyzes the conversion of PA into CDP-diacylglycerol. Fifth, CDP-diacylglycerol--glycerol-3-phosphate 3-phosphatidyltransferase synthesizes phosphatidylglycerophosphate (PGP). Sixth, phosphatidylglycerophosphatase and protein-tyrosine phosphatase dephosphorylates PGP to form phosphatidylglycerol (PG). Last, cardiolipin synthase catalyzes the synthesis of cardiolipin by transferring a phosphatidyl group from a second CDP-diacylglycerol to PG. It requires a divalent metal cation cofactor.

References
PMID 15057822, PMID 22673903, PMID 15489334, PMID 15632090